# Cardiolipin Biosynthesis CL(a-13:0/i-12:0/i-20:0/i-18:0) (SMP0045520, PW046426)

Organism: Homo sapiens
Category: Metabolite Pathway / Disease

## Reactions
1. NADH + Dihydroxyacetone phosphate + Hydrogen Ion => NAD + Glycerol 3-phosphate; catalyst: Glycerol-3-phosphate dehydrogenase [NAD(+)], cytoplasmic (GPD1)
2. Anteisotridecanoyl-CoA + Glycerol 3-phosphate => Coenzyme A + LPA(a-13:0/0:0); catalyst: Glycerol-3-phosphate acyltransferase 1, mitochondrial (GPAM)
3. Isododecanoyl-CoA + LPA(a-13:0/0:0) => Coenzyme A + PA(a-13:0/i-12:0); catalyst: 1-acyl-sn-glycerol-3-phosphate acyltransferase epsilon (AGPAT5)
4. PA(a-13:0/i-12:0) + Cytidine triphosphate => CDP-DG(a-13:0/i-12:0) + Pyrophosphate; catalyst: Phosphatidate cytidylyltransferase 2 (CDS2); EC 2.7.7.41
5. CDP-DG(a-13:0/i-12:0) + Glycerol 3-phosphate => Cytidine monophosphate + PGP(a-13:0/i-12:0); catalyst: CDP-diacylglycerol--glycerol-3-phosphate 3-phosphatidyltransferase, mitochondrial (PGS1); EC 2.7.8.5
6. Water + PGP(a-13:0/i-12:0) => PG(a-13:0/i-12:0) + Phosphate; catalyst: Phosphatidylglycerophosphatase and protein-tyrosine phosphatase 1 (PTPMT1)
7. CDP-DG(i-20:0/i-18:0) + PG(a-13:0/i-12:0) => Cytidine monophosphate + CL(a-13:0/i-12:0/i-20:0/i-18:0); catalyst: Cardiolipin synthase (CRLS1)

## Linked pathways
Glycolysis via Dihydroxyacetone phosphate

## Proteins
Phosphatidate cytidylyltransferase 2 (CDS2, O95674); Cardiolipin synthase (CRLS1, Q9UJA2); CDP-diacylglycerol--glycerol-3-phosphate 3-phosphatidyltransferase, mitochondrial (PGS1, Q32NB8); Glycerol-3-phosphate acyltransferase 1, mitochondrial (GPAM, Q9HCL2); Glycerol-3-phosphate dehydrogenase [NAD(+)], cytoplasmic (GPD1, P21695); Phosphatidylglycerophosphatase and protein-tyrosine phosphatase 1 (PTPMT1, Q8WUK0); 1-acyl-sn-glycerol-3-phosphate acyltransferase epsilon (AGPAT5, Q9NUQ2)

## Metabolites
Anteisotridecanoyl-CoA; CDP-DG(a-13:0/i-12:0); CDP-DG(i-20:0/i-18:0); CL(a-13:0/i-12:0/i-20:0/i-18:0); Coenzyme A; Cytidine monophosphate; Cytidine triphosphate; Dihydroxyacetone phosphate; Glycerol 3-phosphate; Hydrogen Ion; Isododecanoyl-CoA; LPA(a-13:0/0:0); NAD; NADH; PA(a-13:0/i-12:0); PG(a-13:0/i-12:0); PGP(a-13:0/i-12:0); Phosphate; Pyrophosphate; Water

## Description
Cardiolipin (CL) is an important component of the inner mitochondrial membrane where it constitutes about 20% of the total lipid composition. It is essential for the optimal function of numerous enzymes that are involved in mitochondrial energy metabolism. (Wikipedia) Cardiolipin biosynthesis occurs mainly in the mitochondria, but there also exists an alternative synthesis route for CDP-diacylglycerol that takes place in the endoplasmic reticulum. This second route may supplement this pathway. All membrane-localized enzymes are coloured dark green in the image. First, dihydroxyacetone phosphate (or glycerone phosphate) from glycolysis is used by the cytosolic enzyme glycerol-3-phosphate dehydrogenase [NAD(+)] to synthesize sn-glycerol 3-phosphate. Second, the mitochondrial outer membrane enzyme glycerol-3-phosphate acyltransferase esterifies an acyl-group to the sn-1 position of sn-glycerol 3-phosphate to form 1-acyl-sn-glycerol 3-phosphate (lysophosphatidic acid or LPA). Third, the enzyme 1-acyl-sn-glycerol-3-phosphate acyltransferase converts LPA into phosphatidic acid (PA or 1,2-diacyl-sn-glycerol 3-phosphate) by esterifying an acyl-group to the sn-2 position of the glycerol backbone. PA is then transferred to the inner mitochondrial membrane to continue cardiolipin synthesis. Fourth, magnesium-dependent phosphatidate cytidylyltransferase catalyzes the conversion of PA into CDP-diacylglycerol. Fifth, CDP-diacylglycerol--glycerol-3-phosphate 3-phosphatidyltransferase synthesizes phosphatidylglycerophosphate (PGP). Sixth, phosphatidylglycerophosphatase and protein-tyrosine phosphatase dephosphorylates PGP to form phosphatidylglycerol (PG). Last, cardiolipin synthase catalyzes the synthesis of cardiolipin by transferring a phosphatidyl group from a second CDP-diacylglycerol to PG. It requires a divalent metal cation cofactor. Newly synthesized cardiolipins undergo remodeling, a process carried out by the enzyme tafazzin. A mutated tafazzin gene disrupts this post-synthetic remodeling and causes Barth syndrome (BTHS), an X-linked human disease (PMID: 16973164). BTHS patients seem to lack acyl specificity and consequently, many potential cardiolipin species can exist (PMID: 16226238).

## References
PMID 16678169, PMID 21173190, PMID 22409430, PMID 18238778, PMID 16460752, PMID 24549054, PMID 7772607, PMID 14702039, PMID 17974005